AGORA2 Bacillus cereus VDM053: Nucleotide interconversion
Organism: Bacillus cereus VDM053
77 reactions and 73 genes.

reaction | equation | compartment | EC | gene rule | PMID
2,3-Cyclic UMP 3-nucleotidohydrolase | 2,3-cyclic UMP(1-) + H2O → 3-UMP(2-) + H+ | cytosol | 3.1.4.16 | IKQ_RS14095 | -
2,3-Cyclic CMP 3-nucleotidohydrolase | 2,3-Cyclic CMP + H2O → 3-cmp + H+ | cytosol | 3.1.4.16 | IKQ_RS14095 | -
2,3-Cyclic AMP 3-nucleotidohydrolase | 2,3-Cyclic AMP + H2O → 3-AMP(2-) + H+ | cytosol | 3.1.4.16 | IKQ_RS14095 | -
2,3-Cyclic GMP 3-nucleotidohydrolase | 2,3-Cyclic GMP + H2O → 3-GMP + H+ | cytosol | 3.1.4.16 | IKQ_RS14095 | -
Adenylate Kinase | AMP + ATP ⇌ 2 ADP | cytosol | 2.7.4.3 | 1053249.3.53_17.peg | -
adenylate kinase (Inorganic triphosphate) | AMP + triphosphate(5-) ⇌ ADP + Diphosphate | cytosol | 2.7.4.3 | IKQ_RS00275 or WP_001048996.1 | -
Adentylate Kinase (GTP) | AMP + GTP ⇌ ADP + GDP | cytosol | 2.7.4.10, 2.7.4.4 | 1053249.3.53_17.peg | -
Adenylate Cyclase | ATP → 3,5-cyclic AMP(1-) + Diphosphate | cytosol | 4.6.1.1 | IKQ_RS07230 or IKQ_RS07230 | -
ADPribose Diphosphatase | ADPribose + H2O → AMP + 2 H+ + alpha-D-Ribose 5-phosphate | cytosol | 3.6.1.13 | WP_000216927.1 or WP_000067049.1 or IKQ_RS21770 | -
3, 5-Bisphosphate Nucleotidase | H2O + adenosine 3,5-bismonophosphate(4-) → AMP + phosphate | cytosol | 3.1.3.7, 3.1.3.97 | - | -
ATPcytidine 5-Phosphotransferase | ATP + Cytidine → ADP + CMP + H+ | cytosol | 2.7.1.213, 2.7.1.48 | IKQ_RS23165 or (WP_016129795.1 or IKQ_RS16430 or WP_000537077.1 or WP_016129756.1 or IKQ_RS06215 or IKQ_RS16090) | -
cytidine kinase (GTP) | Cytidine + GTP → CMP + GDP + H+ | cytosol | 2.7.1.213, 2.7.1.48 | IKQ_RS23165 or (WP_016129756.1 or IKQ_RS06215 or IKQ_RS16090 or WP_016129795.1 or IKQ_RS16430 or WP_000537077.1) | -
Cytidylate Kinase (CMP) | ATP + CMP ⇌ ADP + CDP | cytosol | 2.7.4.14, 2.7.4.25 | WP_000361260.1 or IKQ_RS08710 | -
adenylate kinase (CTP) | AMP + CTP ⇌ ADP + CDP | cytosol | - | 1053249.3.53_17.peg | -
Nucleoside-Diphosphate Kinase (ATP:CDP) | ATP + CDP ⇌ ADP + CTP | cytosol | 2.7.4.6 | IKQ_RS08800 or WP_000415879.1 | -
ribonucleoside-triphosphate reductase (CTP) | CTP + Reduced thioredoxin → dCTP + H2O + Oxidized thioredoxin | cytosol | 1.17.4.2 | IKQ_RS18970 or WP_000917714.1 | -
adenylate kinase (dCTP) | AMP + dCTP ⇌ ADP + dCDP | cytosol | - | 1053249.3.53_17.peg | -
Cytidylate Kinase (dCMP) | ATP + dCMP ⇌ ADP + dCDP | cytosol | 2.7.4.13, 2.7.4.14, 2.7.4.25 | WP_000361260.1 or IKQ_RS08710 | -
Nucleoside-Diphosphate Kinase (ATP:dCDP) | ATP + dCDP ⇌ ADP + dCTP | cytosol | 2.7.4.6 | IKQ_RS08800 or WP_000415879.1 | -
Ribonucleoside-Diphosphate Reductase (CDP) | CDP + Reduced thioredoxin → dCDP + H2O + Oxidized thioredoxin | cytosol | 1.17.4.1 | unknown gene and IKQ_RS07955 and IKQ_RS07970 | -
Deoxyuridine Kinase (ATP:Deoxyuridine) | ATP + Deoxyuridine → ADP + dUMP + H+ | cytosol | 2.7.1.145, 2.7.1.21 | (IKQ_RS29775 or WP_000281088.1) or WP_000380514.1 | -
Thymidylate Synthase | dUMP + 5,10-Methylenetetrahydrofolate → 7,8-Dihydrofolate + dTMP | cytosol | 2.1.1.45 | 1053249.3.2420_20.peg | -
DTMP Kinase | ATP + dTMP → ADP + dTDP | cytosol | 2.7.4.12, 2.7.4.13, 2.7.4.9 | IKQ_RS30670 or WP_000677223.1 | -
adenylate kinase (dTTP) | AMP + dTTP ⇌ ADP + dTDP | cytosol | - | 1053249.3.53_17.peg | -
Nucleoside-Diphosphate Kinase (ATP:dTDP) | ATP + dTDP ⇌ ADP + dTTP | cytosol | 2.7.4.6 | IKQ_RS08800 or WP_000415879.1 | -
ATP:dUMP Phosphotransferase | ATP + dUMP ⇌ ADP + dUDP | cytosol | 3.2.1.18 | (WP_033656620.1 or IKQ_RS20635) or WP_000677223.1 | -
adenylate kinase (dUTP) | AMP + dUTP ⇌ ADP + dUDP | cytosol | - | 1053249.3.53_17.peg | -
Nucleoside-Diphosphate Kinase (ATP:dUDP) | ATP + dUDP ⇌ ADP + dUTP | cytosol | 2.7.4.6 | IKQ_RS08800 or WP_000415879.1 | -
Deoxyuridine Phosphorylase | Deoxyuridine + phosphate ⇌ 2-Deoxy-D-ribose 1-phosphate + uracil | cytosol | 2.4.2.1, 2.4.2.2, 2.4.2.3, 2.4.2.4 | (IKQ_RS21730 or IKQ_RS08545 or IKQ_RS27760 or IKQ_RS31085) or (WP_016130222.1 or IKQ_RS21725 or IKQ_RS10435 or WP_001983022.1) or (WP_000110707.1 or WP_001078440.1) | -
Inosine hydrolase | H2O + Inosine → Hypoxanthine + D-ribose | cytosol | 3.2.2.8 | (IKQ_RS06000 or IKQ_RS13110 or IKQ_RS15525 or IKQ_RS28605 or IKQ_RS14400 or IKQ_RS18795 or WP_016129696.1 or IKQ_RS03475) or WP_001114501.1 | -
Hypoxanthine:Oxygen Oxidoreductase | H2O + Hypoxanthine + O2 → Hydrogen peroxide + Xanthine | cytosol | 1.17.3.2 | WP_000917714.1 | -
Purine-Nucleoside Phosphorylase (Xanthosine) | phosphate + xanthosine ⇌ alpha-D-Ribose 1-phosphate + Xanthine | cytosol | 2.4.2.-, 2.4.2.1 | (IKQ_RS21730 or IKQ_RS31085 or IKQ_RS27760 or IKQ_RS08545) or (WP_001078440.1 or WP_000110707.1) | -
Purine-Nucleoside Phosphorylase (Adenosine) | Adenosine + phosphate ⇌ Adenine + alpha-D-Ribose 1-phosphate | cytosol | 2.4.2.1 | (IKQ_RS31085 or IKQ_RS27760 or IKQ_RS08545 or IKQ_RS21730) or (WP_001078440.1 or WP_000110707.1) | -
adenine deaminase | Adenine + H2O + H+ → Hypoxanthine + Ammonium | cytosol | 3.5.4.2 | IKQ_RS16165 or WP_016129761.1 | -
Nucleoside-Diphosphate Kinase (ATP:GDP) | ATP + GDP ⇌ ADP + GTP | cytosol | 2.7.4.6 | IKQ_RS08800 or WP_000415879.1 | -
Nucleoside-Diphosphate Kinase (ATP:DIDP) | ATP + dIDP ⇌ ADP + dITP(4-) | cytosol | 2.7.4.6 | WP_000415879.1 | -
Nucleoside-Diphosphate Kinase (ATP:UDP) | ATP + UDP ⇌ ADP + UTP | cytosol | 2.7.4.6 | 1053249.3.1739_16.peg | -
CTP Synthase (NH3) | ATP + Ammonium + UTP → ADP + CTP + 2 H+ + phosphate | cytosol | 6.3.4.2 | IKQ_RS29815 or (IKQ_RS24360 or WP_000412335.1) | -
UTPcytidine 5-phosphotransferase | Cytidine + UTP → CMP + H+ + UDP | cytosol | 2.7.1.48 | IKQ_RS23165 or (WP_016129795.1 or IKQ_RS16430 or WP_000537077.1 or WP_016129756.1 or IKQ_RS06215 or IKQ_RS16090) | -
ribonucleoside-triphosphate reductase (UTP) | Reduced thioredoxin + UTP → dUTP + H2O + Oxidized thioredoxin | cytosol | 1.17.4.2 | IKQ_RS18970 or WP_000917714.1 | -
Uridine triphosphate:AMP phosphotransferase | AMP + UTP ⇌ ADP + UDP | cytosol | 2.7.4.10 | 1053249.3.53_17.peg | -
ATP:nucleoside-phosphate phosphotransferase | ATP + Nucleoside phosphate ⇌ ADP + Nucleoside diphosphate | cytosol | - | WP_033656620.1 or IKQ_RS20635 | -
NTP phosphohydrolase | H2O + Nucleoside triphosphate ⇌ H+ + Nucleoside diphosphate + phosphate | cytosol | - | WP_002143277.1 | -
5-Nucleotidase (AMP) | AMP + H2O → Adenosine + phosphate | cytosol | 3.1.3.5 | IKQ_RS16725 or IKQ_RS21800 | -
Adenosine Kinase | Adenosine + ATP → ADP + AMP + H+ | cytosol | 2.7.1.20, 2.7.1.74 | IKQ_RS24130 or WP_016130319.1 | -
Ribonucleoside-Diphosphate Reductase (ADP) | ADP + Reduced thioredoxin → dADP + H2O + Oxidized thioredoxin | cytosol | 1.17.4.1 | IKQ_RS07955 and IKQ_RS07970 and unknown gene | -
adenylate kinase (dATP) | AMP + dATP ⇌ ADP + dADP | cytosol | - | 1053249.3.53_17.peg | -
guanylate kinase (GMPdATP) | dATP + GMP ⇌ dADP + GDP | cytosol | 2.7.4.8 | IKQ_RS20635 or WP_033656620.1 | -
Nucleoside-Diphosphate Kinase (ATP:dADP) | ATP + dADP ⇌ ADP + dATP | cytosol | 2.7.4.6 | IKQ_RS08800 or WP_000415879.1 | -
ATP:AMP Phosphotransferase Ec:2.7.4.11 | ATP + dAMP(2-) ⇌ ADP + dADP | cytosol | 2.7.4.11 | WP_001048996.1 or IKQ_RS00275 | -
Ribonucleoside-Diphosphate Reductase (GDP) | GDP + Reduced thioredoxin → dGDP + H2O + Oxidized thioredoxin | cytosol | 1.17.4.1 | unknown gene and IKQ_RS07955 and IKQ_RS07970 | -
adenylate kinase (dGTP) | AMP + dGTP ⇌ ADP + dGDP | cytosol | - | 1053249.3.53_17.peg | -
Deoxyguanylate Kinase (dGMP:ATP) | ATP + dGMP ⇌ ADP + dGDP | cytosol | 2.7.4.12, 2.7.4.13, 2.7.4.8 | (IKQ_RS20635 or WP_033656620.1) or (IKQ_RS20635 or WP_033656620.1) | -
Nucleoside-Diphosphate Kinase (ATP:dGDP) | ATP + dGDP ⇌ ADP + dGTP | cytosol | 2.7.4.6 | IKQ_RS08800 or WP_000415879.1 | -
Ribonucleoside-Diphosphate Reductase (UDP) | Reduced thioredoxin + UDP → dUDP + H2O + Oxidized thioredoxin | cytosol | 1.17.4.1 | IKQ_RS07955 and IKQ_RS07970 and unknown gene | -
ribonucleoside-triphosphate reductase (ATP) | ATP + Reduced thioredoxin → dATP + H2O + Oxidized thioredoxin | cytosol | 1.17.4.2 | IKQ_RS18970 or WP_000917714.1 | -
ribonucleoside-triphosphate reductase (GTP) | GTP + Reduced thioredoxin → dGTP + H2O + Oxidized thioredoxin | cytosol | 1.17.4.2 | IKQ_RS18970 or WP_000917714.1 | -
Sulfate Adenylyltransferase | ATP + H+ + sulfate → 5-adenylyl sulfate(2-) + Diphosphate | cytosol | 2.7.7.4 | 1053249.3.956_4.peg or 1053249.3.958_11.peg | -
Adenylyl-Sulfate Kinase | 5-adenylyl sulfate(2-) + ATP → ADP + H+ + Phosphoadenosine phosphosulfate | cytosol | 2.7.1.25 | 1053249.3.1646.peg | -
Thymidine Kinase (ATP:Thymidine) | ATP + Thymidine → ADP + dTMP + H+ | cytosol | 2.7.1.145, 2.7.1.21 | (WP_000281088.1 or IKQ_RS29775) or WP_000380514.1 | -
UMP Kinase | ATP + UMP ⇌ ADP + UDP | cytosol | 2.7.4.14, 2.7.4.22, 2.7.4.4 | (IKQ_RS00275 or WP_001048996.1) or (IKQ_RS20635 or WP_033656620.1) | -
Adenylosuccinate Synthase | L-aspartate + GTP + IMP → N6-(1,2-Dicarboxyethyl)-AMP + GDP + 2 H+ + phosphate | cytosol | 6.3.4.4 | 1053249.3.6208.peg | -
ITPcytidine 5-phosphotransferase | Cytidine + ITP(3-) → CMP + H+ + IDP(3-) | cytosol | 2.7.4.14 | WP_000361260.1 or IKQ_RS08710 | -
Nucleoside-Diphosphate Kinase (ATP:IDP) | ATP + IDP(3-) ⇌ ADP + ITP(3-) | cytosol | 2.7.4.6 | IKQ_RS08800 or WP_000415879.1 | -
Deoxyadenosine Kinase | ATP + 2-deoxyadenosine → ADP + dAMP(2-) + H+ | cytosol | 2.7.1.145, 2.7.1.74, 2.7.1.76 | (IKQ_RS30610 or IKQ_RS30615) and (IKQ_RS30610 or WP_000148211.1 or IKQ_RS30615) | -
5-Nucleotidase (dAMP) | dAMP(2-) + H2O → 2-deoxyadenosine + phosphate | cytosol | 3.1.3.5, 3.1.3.89 | IKQ_RS16725 or IKQ_RS21800 | -
Guanylate Kinase (GMP:ATP) | ATP + GMP ⇌ ADP + GDP | cytosol | 2.7.4.8 | (IKQ_RS20635 or WP_033656620.1) or (IKQ_RS20635 or WP_033656620.1) | -
GMP Reductase | GMP + 2 H+ + NADPH → IMP + NADP+ + Ammonium | cytosol | 1.7.1.7 | 1053249.3.6196.peg | -
IMP Dehydrogenase | H2O + IMP + NAD+ → H+ + NADH + Xanthosine 5-phosphate | cytosol | 1.1.1.205 | 1053249.3.171_19.peg | -
GMP Synthase | ATP + L-glutamine + H2O + Xanthosine 5-phosphate → AMP + L-glutamate + GMP + 2 H+ + Diphosphate | cytosol | 6.3.5.2 | 1053249.3.6237_17.peg | -
5-Nucleotidase (GMP) | GMP + H2O → Guanosine + phosphate | cytosol | 3.1.3.5 | IKQ_RS21800 or IKQ_RS16725 | -
Guanosine ribohydrolase | Guanosine + H2O → Guanine + D-ribose | cytosol | 3.2.2.1 | IKQ_RS14400 or IKQ_RS15525 or IKQ_RS28605 or IKQ_RS13110 or IKQ_RS06000 or IKQ_RS03475 or WP_016129696.1 or IKQ_RS18795 | -
Guanosine Aminohydrolase | Guanosine + H2O + H+ ⇌ Ammonium + xanthosine | cytosol | 3.5.4.15 | WP_000803983.1 or IKQ_RS08290 | -
Xanthosine hydrolase | H2O + xanthosine → D-ribose + Xanthine | cytosol | 3.2.2.8 | IKQ_RS15525 or IKQ_RS28605 or IKQ_RS14400 or IKQ_RS06000 or IKQ_RS13110 or WP_016129696.1 or IKQ_RS03475 or IKQ_RS18795 | -
5-Nucleotidase (XMP) | H2O + Xanthosine 5-phosphate → phosphate + xanthosine | cytosol | 3.1.3.5 | IKQ_RS16725 or IKQ_RS21800 | -
5-Nucleotidase (dGMP) | dGMP + H2O → Deoxyguanosine + phosphate | cytosol | 3.1.3.5, 3.1.3.89 | IKQ_RS21800 or IKQ_RS16725 | -
ATP:Deoxyguanosine 5-Phosphotransferase | ATP + Deoxyguanosine → ADP + dGMP + H+ | cytosol | 2.7.1.113 | ((IKQ_RS30615 or IKQ_RS30610) and (IKQ_RS30610 or IKQ_RS30615 or WP_000148211.1)) or (WP_000148211.1 or IKQ_RS30615 or IKQ_RS30610) | -